NAD metabolism in Escherichia coli PA33
Subsystem of AGORA2 Escherichia coli PA33, a genome-scale metabolic model of Escherichia coli PA33, version 2.01. It holds 18 reactions and 16 genes.

1. L-aspartate oxidase, EC 1.4.3.16
   L-aspartate + H2O + O2 → Hydrogen peroxide + Ammonium + Oxaloacetate  (cytosol)
   Genes: ECPA33_RS09080
   MetaNetX MNXR81763

2. L-aspartate oxidase, EC 1.4.3.16
   L-aspartate + Fumarate → H+ + Iminoaspartate + Succinate  (cytosol)

3. quinolinate synthase, EC 4.1.99.-
   Dihydroxyacetone phosphate + Iminoaspartate → 2 H2O + phosphate + quinolinate(2-)  (cytosol)
   Genes: 1005504.3.844.peg
   MetaNetX MNXR84092

4. Nicotinate-Nucleotide Diphosphorylase (Carboxylating), EC 2.4.2.19
   2 H+ + 5-Phospho-alpha-D-ribose 1-diphosphate + quinolinate(2-) → CO2 + Nicotinate D-ribonucleotide + Diphosphate  (cytosol)
   Genes: 1005504.3.168.peg
   Rhea 12736; KEGG R03348; MetaNetX MNXR101980

5. Nicotinate-Nucleotide Adenylyltransferase, EC 2.7.7.1, 2.7.7.18
   ATP + H+ + Nicotinate D-ribonucleotide → Deamino-NAD+ + Diphosphate  (cytosol)
   Genes: 1005504.3.736.peg
   Rhea 22863; KEGG R03005; MetaNetX MNXR101978

6. NAD synthase (nh3), EC 6.3.1.5, 6.3.5.1
   ATP + Deamino-NAD+ + Ammonium → AMP + H+ + NAD+ + Diphosphate  (cytosol)
   Genes: 1005504.3.2288.peg
   Rhea 21191; KEGG R00189; MetaNetX MNXR101897

7. Nicotinate-nucleotide dimethylbenzimidazole phosphoribosyltransferase, EC 2.4.2.21
   5,6-Dimethylbenzimidazole + Nicotinate D-ribonucleotide → N1-(5-Phospho-alpha-D-ribosyl)-5,6-dimethylbenzimidazole + H+ + Nicotinate  (cytosol)
   Genes: ECPA33_RS12320
   MetaNetX MNXR3837

8. NAPRTase, EC 2.4.2.11
   H+ + Nicotinate + 5-Phospho-alpha-D-ribose 1-diphosphate → Nicotinate D-ribonucleotide + Diphosphate  (cytosol)
   Genes: ECPA33_RS19815
   MetaNetX MNXR101910

9. Nicotinate D-Ribonucleotide Phosphohydrolase, EC 3.1.3.-, 3.1.3.5
   H2O + Nicotinate D-ribonucleotide → Nicotinate D-ribonucleoside + phosphate  (cytosol)
   Genes: ECPA33_RS22160
   Rhea 30938; KEGG R03346; MetaNetX MNXR102027

10. nucleotide phosphatase, EC 2.4.2.1
   H+ + Nicotinate + alpha-D-Ribose 1-phosphate ⇌ Nicotinate D-ribonucleoside + phosphate  (cytosol)
   Genes: ECPA33_RS00290
   MetaNetX MNXR3856

11. L-aspartate oxidase, EC 1.4.3.16
   L-aspartate + O2 → Hydrogen peroxide + H+ + Iminoaspartate  (cytosol)
   Genes: 1005504.3.3300.peg
   MetaNetX MNXR81767

12. NAD Kinase, EC 2.7.1.23
   ATP + NAD+ → ADP + H+ + NADP+  (cytosol)
   Genes: ECPA33_RS08925
   Rhea 18632; KEGG R00104; MetaNetX MNXR101882

13. NAD kinase (dTTP), EC 2.7.1.23
   dTTP + NAD+ → dTDP + H+ + NADP+  (cytosol)
   Genes: ECPA33_RS08925
   MetaNetX MNXR94325

14. nicotinamide-nucleotide adenylyltransferase, EC 2.7.7.1, 2.7.7.18
   ATP + H+ + NMN → NAD+ + Diphosphate  (cytosol)
   Genes: ECPA33_RS00265
   Rhea 21363; KEGG R00137; MetaNetX MNXR95841

15. NMN phosphatase, EC 3.1.3.2
   ADP + H+ + NMN → ATP + N-Ribosylnicotinamide  (cytosol)
   Genes: ECPA33_RS00265
   MetaNetX MNXR4644

16. Purine-Nucleoside Phosphorylase, EC 2.4.2.-, 2.4.2.1
   phosphate + N-Ribosylnicotinamide ⇌ H+ + Nicotinamide + alpha-D-Ribose 1-phosphate  (cytosol)
   Genes: ECPA33_RS00290
   KEGG R02294; MetaNetX MNXR103048

17. nicotinamidase, EC 3.5.1.19
   H2O + Nicotinamide → Nicotinate + Ammonium  (cytosol)
   Genes: ECPA33_RS13610
   MetaNetX MNXR83458

18. NAD(P) transhydrogenase (B-specific), EC 1.6.1.1
   NAD+ + NADPH ⇌ NADH + NADP+  (cytosol)
   Genes: ECPA33_RS02265 or ECPA33_RS14415 or ECPA33_RS14420
   MetaNetX MNXR3771